Genome-scale model of Yarrowia lipolytica W29 (yhong075-sketch/iyali26_gem): Transport, ER membrane to lipid particle
Organism: Yarrowia lipolytica
24 reactions.

- laurate [endosomal membrane] <=> laurate [lipid particle]. laurate transport, ER membrane-lipid particle, no gene assigned.
- myristate [endosomal membrane] <=> myristate [lipid particle]. myristate transport, ER membrane-lipid particle, no gene assigned.
- lignoceric acid [endosomal membrane] <=> lignoceric acid [lipid particle]. lignoceric acid transport, ER membrane-lipid particle, no gene assigned.
- cerotic acid [endosomal membrane] <=> cerotic acid [lipid particle]. cerotic acid transport, ER membrane-lipid particle, no gene assigned.
- episterol [endosomal membrane] <=> episterol [lipid particle]. episterol transport, ER membrane-lipid particle, no gene assigned.
- fecosterol [endosomal membrane] <=> fecosterol [lipid particle]. fecosterol transport, ER membrane-lipid particle, no gene assigned.
- lanosterol [endosomal membrane] <=> lanosterol [lipid particle]. lanosterol transport, ER membrane-lipid particle, no gene assigned.
- zymosterol [endosomal membrane] <=> zymosterol [lipid particle]. zymosterol transport, ER membrane-lipid particle, no gene assigned.
- ergosteryl palmitoleate [endosomal membrane] <=> ergosteryl palmitoleate [lipid particle]. ergosteryl palmitoleate transport, ER membrane-lipid particle, no gene assigned.
- ergosteryl oleate [endosomal membrane] <=> ergosteryl oleate [lipid particle]. ergosteryl oleate transport, ER membrane-lipid particle, no gene assigned.
- episteryl palmitoleate [endosomal membrane] <=> episteryl palmitoleate [lipid particle]. episteryl palmitoleate transport, ER membrane-lipid particle, no gene assigned.
- episteryl oleate [endosomal membrane] <=> episteryl oleate [lipid particle]. episteryl oleate transport, ER membrane-lipid particle, no gene assigned.
- fecosteryl palmitoleate [endosomal membrane] <=> fecosteryl palmitoleate [lipid particle]. fecosteryl palmitoleate transport, ER membrane-lipid particle, no gene assigned.
- fecosteryl oleate [endosomal membrane] <=> fecosteryl oleate [lipid particle]. fecosteryl oleate transport, ER membrane-lipid particle, no gene assigned.
- lanosteryl palmitoleate [endosomal membrane] <=> lanosteryl palmitoleate [lipid particle]. lanosteryl palmitoleate transport, ER membrane-lipid particle, no gene assigned.
- lanosteryl oleate [endosomal membrane] <=> lanosteryl oleate [lipid particle]. lanosteryl oleate transport, ER membrane-lipid particle, no gene assigned.
- zymosteryl palmitoleate [endosomal membrane] <=> zymosteryl palmitoleate [lipid particle]. zymosteryl palmitoleate transport, ER membrane-lipid particle, no gene assigned.
- zymosteryl oleate [endosomal membrane] <=> zymosteryl oleate [lipid particle]. zymosteryl oleate transport, ER membrane-lipid particle, no gene assigned.
- triglyceride [endosomal membrane] <=> triglyceride [lipid particle]. TAG transport, ER membrane-lipid particle, no gene assigned.
- phosphatidylcholine [endosomal membrane] <=> phosphatidylcholine [lipid particle]. phosphatidylcholine transport, ER membrane-lipid particle, no gene assigned.
- phosphatidylethanolamine [endosomal membrane] <=> phosphatidylethanolamine [lipid particle]. phosphatidylethanolamine transport, ER membrane-lipid particle, no gene assigned.
- 1-acylglycerophosphocholine [endosomal membrane] <=> 1-acylglycerophosphocholine [lipid particle]. 1-acylglycerophosphocholine transport, ER membrane-lipid particle, no gene assigned.
- 1-acylglycerophosphoethanolamine [endosomal membrane] <=> 1-acylglycerophosphoethanolamine [lipid particle]. 1-acylglycerophosphoethanolamine transport, ER membrane-lipid particle, no gene assigned.
- phosphatidate [lipid particle] <=> phosphatidate [endosomal membrane]. phosphatidate transport, lipid particle-ER membrane, no gene assigned.